Pathway: Biosynthesis of amino acids - Maridesulfovibrio hydrothermalis
KEGG pathway dhy01230
Organism: Maridesulfovibrio hydrothermalis (Prokaryotes > Bacteria > Thermodesulfobacteriota > Maridesulfovibrio)
Projected from a reference pathway through KEGG orthologs, so not all of it need apply to this organism.
Only part of this genome's gene assignments is listed here.
Class: Pathway map

This map presents a modular architecture of the biosynthesis pathways of twenty amino acids, which may be viewed as consisting of the core part and its extensions. The core part is the KEGG module for conversion of three-carbon compounds from glyceraldehyde-3P to pyruvate, together with the pathways around serine and glycine. This KEGG module is the most conserved one in the KEGG MODULE database and is found in almost all the completely sequenced genomes. The extensions are the pathways containing the reaction modules RM001, RM033, RM032, and RM002 for biosynthesis of branched-chain amino acids (left) and basic amino acids (bottom), and the pathways for biosynthesis of histidine and aromatic amino acids (top right). It is interesting to note that the so-called essential amino acids that cannot be synthesized in human and other organisms generally appear in these extensions. Furthermore, the bottom extension of basic amino acids appears to be most divergent containing multiple pathways for lysine biosynthesis and multiple gene sets for arginine biosynthesis.

Valine/isoleucine biosynthesis, pyruvate => valine / 2-oxobutanoate => isoleucine (module M00019, complete in this genome):
1. Pyruvate => (S)-2-Acetolactate. (S)-2-Acetolactate + CO2 <=> 2 Pyruvate (R00226, EC 2.2.1.6). Catalysed by acetolactate synthase I/II/III large subunit: ilvB (DESAM_22427), ilvB (DESAM_22538); acetolactate synthase I/III small subunit: ilvN (DESAM_22426), ilvH (DESAM_22537), ilvH (DESAM_22801).
2. (S)-2-Acetolactate <=> 3-Hydroxy-3-methyl-2-oxobutanoic acid (R05071, EC 1.1.1.86). Catalysed by ketol-acid reductoisomerase: ilvC (DESAM_22536).
3. 3-Hydroxy-3-methyl-2-oxobutanoic acid => (R)-2,3-Dihydroxy-3-methylbutanoate. (R)-2,3-Dihydroxy-3-methylbutanoate + NADP+ <=> 3-Hydroxy-3-methyl-2-oxobutanoic acid + NADPH + H+ (R04440, EC 1.1.1.86). Catalysed by ketol-acid reductoisomerase: ilvC.
* Alternative to steps 2-3: (S)-2-Acetolactate => (R)-2,3-Dihydroxy-3-methylbutanoate. (R)-2,3-Dihydroxy-3-methylbutanoate + NADP+ <=> (S)-2-Acetolactate + NADPH + H+ (R04439, EC 1.1.1.86). Catalysed by ketol-acid reductoisomerase: ilvC.
4. (R)-2,3-Dihydroxy-3-methylbutanoate => 3-Methyl-2-oxobutanoic acid. (R)-2,3-Dihydroxy-3-methylbutanoate <=> 3-Methyl-2-oxobutanoic acid + H2O (R04441, EC 4.2.1.9). Catalysed by dihydroxy-acid dehydratase: ilvD (DESAM_20792).
5. 3-Methyl-2-oxobutanoic acid <=> L-Valine. L-Valine + 2-Oxoglutarate <=> 3-Methyl-2-oxobutanoic acid + L-Glutamate (R01214, EC 2.6.1.42). Catalysed by branched-chain amino acid aminotransferase: DESAM_21933, ilvE (DESAM_22576).
6. New starting compound: 2-Oxobutanoate => (S)-2-Aceto-2-hydroxybutanoate. Pyruvate + 2-Oxobutanoate <=> (S)-2-Aceto-2-hydroxybutanoate + CO2 (R08648, EC 2.2.1.6). Catalysed by acetolactate synthase I/II/III large subunit: ilvB; acetolactate synthase I/III small subunit: ilvN, ilvH.
7. (S)-2-Aceto-2-hydroxybutanoate <=> (R)-3-Hydroxy-3-methyl-2-oxopentanoate (R05069, EC 1.1.1.86). Catalysed by ketol-acid reductoisomerase: ilvC.
8. (R)-3-Hydroxy-3-methyl-2-oxopentanoate => (R)-2,3-Dihydroxy-3-methylpentanoate. (R)-2,3-Dihydroxy-3-methylpentanoate + NADP+ <=> (R)-3-Hydroxy-3-methyl-2-oxopentanoate + NADPH + H+ (R05068, EC 1.1.1.86). Catalysed by ketol-acid reductoisomerase: ilvC.
9. (R)-2,3-Dihydroxy-3-methylpentanoate => (S)-3-Methyl-2-oxopentanoic acid. (R)-2,3-Dihydroxy-3-methylpentanoate <=> (S)-3-Methyl-2-oxopentanoic acid + H2O (R05070, EC 4.2.1.9). Catalysed by dihydroxy-acid dehydratase: ilvD.
10. (S)-3-Methyl-2-oxopentanoic acid <=> L-Isoleucine. L-Isoleucine + 2-Oxoglutarate <=> (S)-3-Methyl-2-oxopentanoic acid + L-Glutamate (R02199, EC 2.6.1.42). Catalysed by branched-chain amino acid aminotransferase: DESAM_21933, ilvE.

Lysine biosynthesis, DAP aminotransferase pathway, aspartate => lysine (module M00527, complete in this genome):
1. L-Aspartate => 4-Phospho-L-aspartate. ATP + L-Aspartate <=> ADP + 4-Phospho-L-aspartate (R00480, EC 2.7.2.4). Catalysed by aspartate kinase: lysC (DESAM_22259).
2. 4-Phospho-L-aspartate => L-Aspartate 4-semialdehyde. L-Aspartate 4-semialdehyde + Orthophosphate + NADP+ <=> 4-Phospho-L-aspartate + NADPH + H+ (R02291, EC 1.2.1.11). Catalysed by aspartate-semialdehyde dehydrogenase: asd (DESAM_21936).
3. L-Aspartate 4-semialdehyde => (2S,4S)-4-Hydroxy-2,3,4,5-tetrahydrodipicolinate. L-Aspartate 4-semialdehyde + Pyruvate <=> (2S,4S)-4-Hydroxy-2,3,4,5-tetrahydrodipicolinate + H2O (R10147, EC 4.3.3.7). Catalysed by 4-hydroxy-tetrahydrodipicolinate synthase: dapA (DESAM_21999).
4. (2S,4S)-4-Hydroxy-2,3,4,5-tetrahydrodipicolinate => 2,3,4,5-Tetrahydrodipicolinate. 2,3,4,5-Tetrahydrodipicolinate + NAD+ + H2O <=> (2S,4S)-4-Hydroxy-2,3,4,5-tetrahydrodipicolinate + NADH + H+ (R04198, EC 1.17.1.8). Catalysed by 4-hydroxy-tetrahydrodipicolinate reductase: dapB (DESAM_22340). Alternatively: 2,3,4,5-Tetrahydrodipicolinate + NADP+ + H2O <=> (2S,4S)-4-Hydroxy-2,3,4,5-tetrahydrodipicolinate + NADPH + H+ (R04199, EC 1.17.1.8). Catalysed by 4-hydroxy-tetrahydrodipicolinate reductase: dapB.
5. 2,3,4,5-Tetrahydrodipicolinate => LL-2,6-Diaminoheptanedioate. LL-2,6-Diaminoheptanedioate + 2-Oxoglutarate <=> 2,3,4,5-Tetrahydrodipicolinate + L-Glutamate + H2O (R07613, EC 2.6.1.83). Catalysed by LL-diaminopimelate aminotransferase: dapL (DESAM_22304).
6. LL-2,6-Diaminoheptanedioate <=> meso-2,6-Diaminoheptanedioate (R02735, EC 5.1.1.7). Catalysed by diaminopimelate epimerase: dapF (DESAM_20855).
7. meso-2,6-Diaminoheptanedioate => L-Lysine. meso-2,6-Diaminoheptanedioate <=> L-Lysine + CO2 (R00451, EC 4.1.1.20). Catalysed by diaminopimelate decarboxylase: DESAM_20002, lysA (DESAM_22296).

Tryptophan biosynthesis, chorismate => tryptophan (module M00023, complete in this genome):
1. Chorismate => Anthranilate. Chorismate + Ammonia <=> Anthranilate + Pyruvate + H2O (R00985, EC 4.1.3.27). Catalysed by anthranilate synthase component I: trpE (DESAM_21553); anthranilate synthase component II: pabA (DESAM_21554). Alternatively: Chorismate + L-Glutamine <=> Anthranilate + Pyruvate + L-Glutamate (R00986, EC 4.1.3.27). Catalysed by anthranilate synthase component I: trpE; anthranilate synthase component II: pabA.
2. Anthranilate => N-(5-Phospho-D-ribosyl)anthranilate. N-(5-Phospho-D-ribosyl)anthranilate + Diphosphate <=> Anthranilate + 5-Phospho-alpha-D-ribose 1-diphosphate (R01073, EC 2.4.2.18). Catalysed by anthranilate phosphoribosyltransferase: trpD (DESAM_21555).
3. N-(5-Phospho-D-ribosyl)anthranilate <=> 1-(2-Carboxyphenylamino)-1-deoxy-D-ribulose 5-phosphate (R03509, EC 5.3.1.24). Catalysed by phosphoribosylanthranilate isomerase: trpF (DESAM_21557).
4. 1-(2-Carboxyphenylamino)-1-deoxy-D-ribulose 5-phosphate => Indoleglycerol phosphate. 1-(2-Carboxyphenylamino)-1-deoxy-D-ribulose 5-phosphate <=> Indoleglycerol phosphate + CO2 + H2O (R03508, EC 4.1.1.48). Catalysed by indole-3-glycerol phosphate synthase: DESAM_21556.
5. Indoleglycerol phosphate => L-Tryptophan. L-Serine + Indoleglycerol phosphate <=> L-Tryptophan + D-Glyceraldehyde 3-phosphate + H2O (R02722, EC 4.2.1.20). Catalysed by tryptophan synthase alpha chain: trpA (DESAM_21559); tryptophan synthase beta chain: trpB (DESAM_21414), trpB (DESAM_21558).

Glycolysis, core module involving three-carbon compounds (module M00002, complete in this genome):
1. Glycerone phosphate <=> D-Glyceraldehyde 3-phosphate. D-Glyceraldehyde 3-phosphate <=> Glycerone phosphate (R01015, EC 5.3.1.1). Catalysed by triosephosphate isomerase (TIM): tpiA (DESAM_22316).
2. D-Glyceraldehyde 3-phosphate <=> 3-Phospho-D-glyceroyl phosphate. D-Glyceraldehyde 3-phosphate + Orthophosphate + NAD+ <=> 3-Phospho-D-glyceroyl phosphate + NADH + H+ (R01061, EC 1.2.1.12). Catalysed by glyceraldehyde 3-phosphate dehydrogenase (phosphorylating): gapA (DESAM_20814), gapA (DESAM_22360), gapA (DESAM_22954).
3. 3-Phospho-D-glyceroyl phosphate <=> 3-Phospho-D-glycerate. ATP + 3-Phospho-D-glycerate <=> ADP + 3-Phospho-D-glyceroyl phosphate (R01512, EC 2.7.2.3). Catalysed by phosphoglycerate kinase: pgk (DESAM_22317), pgk (DESAM_22957).
4. 3-Phospho-D-glycerate <=> 2-Phospho-D-glycerate. 2-Phospho-D-glycerate <=> 3-Phospho-D-glycerate (R01518, EC 5.4.2.12). Catalysed by 2,3-bisphosphoglycerate-independent phosphoglycerate mutase: gpmI (DESAM_22332); 2,3-bisphosphoglycerate-independent phosphoglycerate mutase: apgM (DESAM_22581).
5. 2-Phospho-D-glycerate <=> Phosphoenolpyruvate. 2-Phospho-D-glycerate <=> Phosphoenolpyruvate + H2O (R00658, EC 4.2.1.11). Catalysed by enolase 1/2/3: eno (DESAM_21091).
6. Phosphoenolpyruvate => Pyruvate. ATP + Pyruvate <=> ADP + Phosphoenolpyruvate (R00200, EC 2.7.1.40). Catalysed by pyruvate kinase: pyk (DESAM_10051).

Threonine biosynthesis, aspartate => homoserine => threonine (module M00018, complete in this genome):
1. L-Aspartate => 4-Phospho-L-aspartate. Reaction R00480 (lysC), as in step 1 of module M00527.
2. 4-Phospho-L-aspartate => L-Aspartate 4-semialdehyde. Reaction R02291 (asd), as in step 2 of module M00527.
3. L-Aspartate 4-semialdehyde => L-Homoserine. L-Homoserine + NAD+ <=> L-Aspartate 4-semialdehyde + NADH + H+ (R01773, EC 1.1.1.3). Catalysed by homoserine dehydrogenase: DESAM_22580. Alternatively: L-Homoserine + NADP+ <=> L-Aspartate 4-semialdehyde + NADPH + H+ (R01775, EC 1.1.1.3). Catalysed by homoserine dehydrogenase: DESAM_22580.
4. L-Homoserine => O-Phospho-L-homoserine. ATP + L-Homoserine <=> ADP + O-Phospho-L-homoserine (R01771, EC 2.7.1.39). Catalysed by homoserine kinase type II: DESAM_20477.
5. O-Phospho-L-homoserine => L-Threonine. O-Phospho-L-homoserine + H2O <=> L-Threonine + Orthophosphate (R01466, EC 4.2.3.1). Catalysed by threonine synthase: DESAM_22220.

Ornithine biosynthesis, glutamate => ornithine (module M00028, complete in this genome):
1. L-Glutamate => N-Acetyl-L-glutamate. Acetyl-CoA + L-Glutamate <=> CoA + N-Acetyl-L-glutamate (R00259, EC 2.3.1.1). Catalysed by amino-acid N-acetyltransferase: DESAM_20896; glutamate N-acetyltransferase / amino-acid N-acetyltransferase: argJ (DESAM_20552).
2. N-Acetyl-L-glutamate => N-Acetyl-L-glutamate 5-phosphate. ATP + N-Acetyl-L-glutamate <=> ADP + N-Acetyl-L-glutamate 5-phosphate (R02649, EC 2.7.2.8). Catalysed by acetylglutamate kinase: argB (DESAM_20069).
3. N-Acetyl-L-glutamate 5-phosphate => N-Acetyl-L-glutamate 5-semialdehyde. N-Acetyl-L-glutamate 5-semialdehyde + Orthophosphate + NADP+ <=> N-Acetyl-L-glutamate 5-phosphate + NADPH + H+ (R03443, EC 1.2.1.38). Catalysed by N-acetyl-gamma-glutamyl-phosphate reductase: argC (DESAM_23164).
4. N-Acetyl-L-glutamate 5-semialdehyde => N-Acetylornithine. N-Acetylornithine + 2-Oxoglutarate <=> N-Acetyl-L-glutamate 5-semialdehyde + L-Glutamate (R02283, EC 2.6.1.11). Catalysed by acetylornithine/N-succinyldiaminopimelate aminotransferase: argD (DESAM_22041).
5. N-Acetylornithine => L-Ornithine. N-Acetylornithine + L-Glutamate <=> L-Ornithine + N-Acetyl-L-glutamate (R02282, EC 2.3.1.35). Catalysed by glutamate N-acetyltransferase / amino-acid N-acetyltransferase: argJ.

Pentose phosphate pathway, non-oxidative phase, fructose-6P => ribose-5P (module M00007, complete in this genome):
1. D-Fructose 6-phosphate + D-Glyceraldehyde 3-phosphate <=> D-Erythrose 4-phosphate + D-Xylulose 5-phosphate (R01067, EC 2.2.1.1). Catalysed by transketolase: tkt (DESAM_20884), DESAM_21172, DESAM_21173, tktA (DESAM_22958).
2. D-Erythrose 4-phosphate + D-Fructose 6-phosphate <=> Sedoheptulose 7-phosphate + D-Glyceraldehyde 3-phosphate. Sedoheptulose 7-phosphate + D-Glyceraldehyde 3-phosphate <=> D-Erythrose 4-phosphate + D-Fructose 6-phosphate (R08575, EC 2.2.1.2). Catalysed by transaldolase: ywjH (DESAM_21415), DESAM_22307.
3. Sedoheptulose 7-phosphate + D-Glyceraldehyde 3-phosphate <=> D-Ribose 5-phosphate + D-Xylulose 5-phosphate (R01641, EC 2.2.1.1). Catalysed by transketolase: tkt, DESAM_21172, DESAM_21173, tktA.
4. D-Xylulose 5-phosphate <=> D-Ribulose 5-phosphate. D-Ribulose 5-phosphate <=> D-Xylulose 5-phosphate (R01529, EC 5.1.3.1). Catalysed by ribulose-phosphate 3-epimerase: rpe (DESAM_22936), rpe (DESAM_22955).
5. D-Ribulose 5-phosphate <=> D-Ribose 5-phosphate. D-Ribose 5-phosphate <=> D-Ribulose 5-phosphate (R01056, EC 5.3.1.6). Catalysed by ribose 5-phosphate isomerase B: ywlF (DESAM_20885).

Citrate cycle, first carbon oxidation, oxaloacetate => 2-oxoglutarate (module M00010, complete in this genome):
1. Oxaloacetate + Acetyl-CoA => Citrate. Citrate + CoA <=> Acetyl-CoA + H2O + Oxaloacetate (R00351, EC 2.3.3.1). Catalysed by citrate synthase: gltA (DESAM_20078).
2. Citrate => Isocitrate. Citrate <=> cis-Aconitate + H2O (R01325, EC 4.2.1.3). Catalysed by aconitate hydratase: DESAM_20550. Then: Isocitrate <=> cis-Aconitate + H2O (R01900, EC 4.2.1.3). Catalysed by aconitate hydratase: DESAM_20550. Alternatively: Citrate <=> Isocitrate (R01324, EC 4.2.1.3). Catalysed by aconitate hydratase: DESAM_20550.
3. Isocitrate => 2-Oxoglutarate. Isocitrate + NADP+ <=> Oxalosuccinate + NADPH + H+ (R01899, EC 1.1.1.42). Catalysed by isocitrate dehydrogenase: icd (DESAM_21680). Then: Oxalosuccinate <=> 2-Oxoglutarate + CO2 (R00268, EC 1.1.1.42). Catalysed by isocitrate dehydrogenase: icd. Alternatively: Isocitrate + NADP+ <=> 2-Oxoglutarate + CO2 + NADPH + H+ (R00267, EC 1.1.1.42). Catalysed by isocitrate dehydrogenase: icd.

Proline biosynthesis, glutamate => proline (module M00015, complete in this genome):
1. L-Glutamate => L-Glutamyl 5-phosphate. ATP + L-Glutamate <=> ADP + L-Glutamyl 5-phosphate (R00239, EC 2.7.2.11). Catalysed by glutamate 5-kinase: proB (DESAM_20062).
2. L-Glutamyl 5-phosphate => L-Glutamate 5-semialdehyde. L-Glutamate 5-semialdehyde + Orthophosphate + NADP+ <=> L-Glutamyl 5-phosphate + NADPH + H+ (R03313, EC 1.2.1.41). Catalysed by glutamate-5-semialdehyde dehydrogenase: proA (DESAM_10097).
3. L-Glutamate 5-semialdehyde => (S)-1-Pyrroline-5-carboxylate. L-Glutamate 5-semialdehyde <=> (S)-1-Pyrroline-5-carboxylate + H2O (R03314). Non-enzymatic.
4. (S)-1-Pyrroline-5-carboxylate => L-Proline. L-Proline + NADP+ <=> (S)-1-Pyrroline-5-carboxylate + NADPH + H+ (R01251, EC 1.5.1.2). Catalysed by pyrroline-5-carboxylate reductase: DESAM_22030.

Arginine biosynthesis, ornithine => arginine (module M00844, complete in this genome):
1. Carbamoyl phosphate + L-Ornithine => L-Citrulline. Carbamoyl phosphate + L-Ornithine <=> Orthophosphate + L-Citrulline (R01398, EC 2.1.3.3). Catalysed by ornithine carbamoyltransferase: argF (DESAM_22412).
2. L-Citrulline + L-Aspartate => N-(L-Arginino)succinate. ATP + L-Citrulline + L-Aspartate <=> AMP + Diphosphate + N-(L-Arginino)succinate (R01954, EC 6.3.4.5). Catalysed by argininosuccinate synthase: argG (DESAM_22411).
3. N-(L-Arginino)succinate => L-Arginine + Fumarate. N-(L-Arginino)succinate <=> Fumarate + L-Arginine (R01086, EC 4.3.2.1). Catalysed by argininosuccinate lyase: argH (DESAM_22410).

Cysteine biosynthesis, serine => cysteine (module M00021, complete in this genome):
1. L-Serine => O-Acetyl-L-serine. L-Serine + Acetyl-CoA <=> O-Acetyl-L-serine + CoA (R00586, EC 2.3.1.30). Catalysed by serine O-acetyltransferase: srpH (DESAM_20585).
2. O-Acetyl-L-serine + Hydrogen sulfide => L-Cysteine. O-Acetyl-L-serine + Hydrogen sulfide <=> L-Cysteine + Acetate (R00897, EC 2.5.1.47). Catalysed by cysteine synthase: cysK (DESAM_20586).

Lysine biosynthesis, succinyl-DAP pathway, aspartate => lysine (module M00016, partly present):
1. L-Aspartate => 4-Phospho-L-aspartate. Reaction R00480 (lysC), as in step 1 of module M00527.
2. 4-Phospho-L-aspartate => L-Aspartate 4-semialdehyde. Reaction R02291 (asd), as in step 2 of module M00527.
3. L-Aspartate 4-semialdehyde => (2S,4S)-4-Hydroxy-2,3,4,5-tetrahydrodipicolinate. Reaction R10147 (dapA), as in step 3 of module M00527.
4. (2S,4S)-4-Hydroxy-2,3,4,5-tetrahydrodipicolinate => 2,3,4,5-Tetrahydrodipicolinate. Reaction R04198 (dapB), as in step 4 of module M00527. Alternatively: Reaction R04199 (dapB), as in step 4 of module M00527.
5. 2,3,4,5-Tetrahydrodipicolinate => N-Succinyl-2-L-amino-6-oxoheptanedioate. Reaction R04365.
6. N-Succinyl-2-L-amino-6-oxoheptanedioate => N-Succinyl-LL-2,6-diaminoheptanedioate. N-Succinyl-LL-2,6-diaminoheptanedioate + 2-Oxoglutarate <=> N-Succinyl-2-L-amino-6-oxoheptanedioate + L-Glutamate (R04475, EC 2.6.1.17). Catalysed by acetylornithine/N-succinyldiaminopimelate aminotransferase: argD.
7. N-Succinyl-LL-2,6-diaminoheptanedioate => LL-2,6-Diaminoheptanedioate. N-Succinyl-LL-2,6-diaminoheptanedioate + H2O <=> Succinate + LL-2,6-Diaminoheptanedioate (R02734, EC 3.5.1.18). Catalysed by succinyl-diaminopimelate desuccinylase: DESAM_22010.
8. LL-2,6-Diaminoheptanedioate => meso-2,6-Diaminoheptanedioate. Reaction R02735 (dapF), as in step 6 of module M00527.
9. meso-2,6-Diaminoheptanedioate => L-Lysine. Reaction R00451 (DESAM_20002, lysA), as in step 7 of module M00527.

Methionine biosynthesis, aspartate => homoserine => methionine (module M00017, partly present):
1. L-Aspartate => 4-Phospho-L-aspartate. Reaction R00480 (lysC), as in step 1 of module M00527.
2. 4-Phospho-L-aspartate => L-Aspartate 4-semialdehyde. Reaction R02291 (asd), as in step 2 of module M00527.
3. L-Aspartate 4-semialdehyde => L-Homoserine. Reaction R01773 (DESAM_22580), as in step 3 of module M00018. Alternatively: Reaction R01775 (DESAM_22580), as in step 3 of module M00018.
4. L-Homoserine => O-Succinyl-L-homoserine. Reaction R01777.
5. O-Succinyl-L-homoserine => L-Cystathionine. Reaction R03260.
6. From the product of step 3: L-Homoserine => O-Phospho-L-homoserine. Reaction R01771 (DESAM_20477), as in step 4 of module M00018.
7. O-Phospho-L-homoserine => L-Cystathionine. Reaction R13363.
8. L-Cystathionine => L-Homocysteine. L-Cystathionine + H2O <=> L-Homocysteine + Ammonia + Pyruvate (R01286, EC 4.4.1.13). Catalysed by cysteine-S-conjugate beta-lyase: metC (DESAM_20094).
9. L-Homocysteine => L-Methionine. 5-Methyltetrahydrofolate + L-Homocysteine <=> Tetrahydrofolate + L-Methionine (R00946, EC 2.1.1.13). Catalysed by 5-methyltetrahydrofolate--homocysteine methyltransferase: DESAM_20894. Alternatively: 5-Methyltetrahydropteroyltri-L-glutamate + L-Homocysteine <=> Tetrahydropteroyltri-L-glutamate + L-Methionine (R04405, EC 2.1.1.14). Catalysed by 5-methyltetrahydropteroyltriglutamate--homocysteine methyltransferase: metE (DESAM_20090).

Histidine biosynthesis, PRPP => histidine (module M00026, partly present):
1. 5-Phospho-alpha-D-ribose 1-diphosphate => 1-(5-Phospho-D-ribosyl)-ATP. 1-(5-Phospho-D-ribosyl)-ATP + Diphosphate <=> ATP + 5-Phospho-alpha-D-ribose 1-diphosphate (R01071, EC 2.4.2.17). Catalysed by ATP phosphoribosyltransferase: hisG (DESAM_20771).
2. 1-(5-Phospho-D-ribosyl)-ATP => Phosphoribosyl-AMP. Reaction R04035.
3. Phosphoribosyl-AMP => 5-(5-Phospho-D-ribosylaminoformimino)-1-(5-phosphoribosyl)-imidazole-4-carboxamide. Phosphoribosyl-AMP + H2O <=> 5-(5-Phospho-D-ribosylaminoformimino)-1-(5-phosphoribosyl)-imidazole-4-carboxamide (R04037, EC 3.5.4.19). Catalysed by phosphoribosyl-AMP cyclohydrolase: hisI (DESAM_20770).
4. 5-(5-Phospho-D-ribosylaminoformimino)-1-(5-phosphoribosyl)-imidazole-4-carboxamide <=> N-(5'-Phospho-D-1'-ribulosylformimino)-5-amino-1-(5''-phospho-D-ribosyl)-4-imidazolecarboxamide (R04640, EC 5.3.1.16). Catalysed by phosphoribosylformimino-5-aminoimidazole carboxamide ribotide isomerase: hisA (DESAM_10120).
5. N-(5'-Phospho-D-1'-ribulosylformimino)-5-amino-1-(5''-phospho-D-ribosyl)-4-imidazolecarboxamide => D-erythro-1-(Imidazol-4-yl)glycerol 3-phosphate. N-(5'-Phospho-D-1'-ribulosylformimino)-5-amino-1-(5''-phospho-D-ribosyl)-4-imidazolecarboxamide + L-Glutamine <=> D-erythro-1-(Imidazol-4-yl)glycerol 3-phosphate + 1-(5'-Phosphoribosyl)-5-amino-4-imidazolecarboxamide + L-Glutamate (R04558, EC 4.3.2.10). Catalysed by imidazole glycerol-phosphate synthase subunit HisF: hisF (DESAM_22639); imidazole glycerol-phosphate synthase subunit HisH: hisH (DESAM_22638).
6. D-erythro-1-(Imidazol-4-yl)glycerol 3-phosphate => 3-(Imidazol-4-yl)-2-oxopropyl phosphate. D-erythro-1-(Imidazol-4-yl)glycerol 3-phosphate <=> 3-(Imidazol-4-yl)-2-oxopropyl phosphate + H2O (R03457, EC 4.2.1.19). Catalysed by imidazoleglycerol-phosphate dehydratase: hisB (DESAM_10118).
7. 3-(Imidazol-4-yl)-2-oxopropyl phosphate => L-Histidinol phosphate. L-Histidinol phosphate + 2-Oxoglutarate <=> 3-(Imidazol-4-yl)-2-oxopropyl phosphate + L-Glutamate (R03243, EC 2.6.1.9). Catalysed by histidinol-phosphate aminotransferase: hisC (DESAM_20554), DESAM_23147.
8. L-Histidinol phosphate => L-Histidinol. Reaction R03013.
9. L-Histidinol => L-Histidinal. L-Histidinol + NAD+ <=> L-Histidinal + NADH + H+ (R03012, EC 1.1.1.23). Catalysed by histidinol dehydrogenase: hisD (DESAM_22230).
10. L-Histidinal => L-Histidine. L-Histidinal + H2O + NAD+ <=> L-Histidine + NADH + H+ (R01163, EC 1.1.1.23). Catalysed by histidinol dehydrogenase: hisD.

Shikimate pathway, phosphoenolpyruvate + erythrose-4P => chorismate (module M00022, partly present):
1. Phosphoenolpyruvate + D-Erythrose 4-phosphate => 2-Dehydro-3-deoxy-D-arabino-heptonate 7-phosphate. Reaction R01826.
2. 2-Dehydro-3-deoxy-D-arabino-heptonate 7-phosphate => 3-Dehydroquinate. 2-Dehydro-3-deoxy-D-arabino-heptonate 7-phosphate <=> 3-Dehydroquinate + Orthophosphate (R03083, EC 4.2.3.4). Catalysed by 3-dehydroquinate synthase: aroB (DESAM_20095).
3. 3-Dehydroquinate => 3-Dehydroshikimate. 3-Dehydroquinate <=> 3-Dehydroshikimate + H2O (R03084, EC 4.2.1.10). Catalysed by 3-dehydroquinate dehydratase II: aroQ (DESAM_22374).
4. 3-Dehydroshikimate => Shikimate. Reaction R02413.
5. Shikimate => Shikimate 3-phosphate. ATP + Shikimate <=> ADP + Shikimate 3-phosphate (R02412, EC 2.7.1.71). Catalysed by shikimate kinase: aroK (DESAM_10146), aroK (DESAM_20268).
6. Shikimate 3-phosphate => 5-O-(1-Carboxyvinyl)-3-phosphoshikimate. Phosphoenolpyruvate + Shikimate 3-phosphate <=> Orthophosphate + 5-O-(1-Carboxyvinyl)-3-phosphoshikimate (R03460, EC 2.5.1.19). Catalysed by 3-phosphoshikimate 1-carboxyvinyltransferase: DESAM_20548, aroA (DESAM_21551).
7. 5-O-(1-Carboxyvinyl)-3-phosphoshikimate => Chorismate. 5-O-(1-Carboxyvinyl)-3-phosphoshikimate <=> Chorismate + Orthophosphate (R01714, EC 4.2.3.5). Catalysed by chorismate synthase: aroC (DESAM_10147).

Phenylalanine biosynthesis, chorismate => phenylpyruvate => phenylalanine (module M00024, partly present):
1. Chorismate <=> Prephenate (R01715, EC 5.4.99.5). Catalysed by chorismate mutase: DESAM_20096; chorismate mutase / prephenate dehydratase: pheA (DESAM_21550).
2. Prephenate => Phenylpyruvate. Prephenate <=> Phenylpyruvate + H2O + CO2 (R01373, EC 4.2.1.51). Catalysed by chorismate mutase / prephenate dehydratase: pheA.
3. Phenylpyruvate => L-Phenylalanine. L-Phenylalanine + 2-Oxoglutarate <=> Phenylpyruvate + L-Glutamate (R00694, EC 2.6.1.1, 2.6.1.9). Catalysed by aspartate aminotransferase: DESAM_20796; histidinol-phosphate aminotransferase: hisC, DESAM_23147; aspartate aminotransferase: DESAM_21103.

Tyrosine biosynthesis, chorismate => HPP => tyrosine (module M00025, partly present):
1. Chorismate => Prephenate. Reaction R01715 (DESAM_20096, pheA), as in step 1 of module M00024.
2. Prephenate => 3-(4-Hydroxyphenyl)pyruvate. Prephenate + NAD+ <=> 3-(4-Hydroxyphenyl)pyruvate + CO2 + NADH + H+ (R01728, EC 1.3.1.12). Catalysed by prephenate dehydrogenase: DESAM_21552.
3. 3-(4-Hydroxyphenyl)pyruvate => L-Tyrosine. L-Tyrosine + 2-Oxoglutarate <=> 3-(4-Hydroxyphenyl)pyruvate + L-Glutamate (R00734, EC 2.6.1.1, 2.6.1.9). Catalysed by aspartate aminotransferase: DESAM_20796; histidinol-phosphate aminotransferase: hisC, DESAM_23147; aspartate aminotransferase: DESAM_21103.

Isoleucine biosynthesis, pyruvate => 2-oxobutanoate (module M00535, partly present):
1. Pyruvate => (R)-2-Methylmalate. Reaction R07399.
2. (R)-2-Methylmalate => 2-Methylmaleate. (R)-2-Methylmalate <=> 2-Methylmaleate + H2O (R03896, EC 4.2.1.35). Catalysed by 3-isopropylmalate/(R)-2-methylmalate dehydratase large subunit: leuC (DESAM_21923); 3-isopropylmalate/(R)-2-methylmalate dehydratase small subunit: leuD (DESAM_21924).
3. 2-Methylmaleate => D-erythro-3-Methylmalate. 2-Methylmaleate + H2O <=> D-erythro-3-Methylmalate (R03898, EC 4.2.1.35). Catalysed by 3-isopropylmalate/(R)-2-methylmalate dehydratase large subunit: leuC; 3-isopropylmalate/(R)-2-methylmalate dehydratase small subunit: leuD.
4. D-erythro-3-Methylmalate => 2-Oxobutanoate. 2-Oxobutanoate + CO2 + NADH + H+ <=> D-erythro-3-Methylmalate + NAD+ (R00994, EC 1.1.1.85). Catalysed by 3-isopropylmalate dehydrogenase: leuB (DESAM_21926).

Cysteine biosynthesis, methionine => cysteine (module M00609, partly present):
1. L-Methionine => S-Adenosyl-L-methionine. Orthophosphate + Diphosphate + S-Adenosyl-L-methionine <=> ATP + L-Methionine + H2O (R00177, EC 2.5.1.6). Catalysed by S-adenosylmethionine synthetase: metK (DESAM_22898).
2. S-Adenosyl-L-methionine => S-Adenosyl-L-homocysteine. Reaction R10404.
3. S-Adenosyl-L-homocysteine => S-Ribosyl-L-homocysteine. S-Adenosyl-L-homocysteine + H2O <=> S-Ribosyl-L-homocysteine + Adenine (R00194, EC 3.2.2.9). Catalysed by adenosylhomocysteine nucleosidase: DESAM_10205, mtnN (DESAM_20805).
4. S-Ribosyl-L-homocysteine => L-Homocysteine. S-Ribosyl-L-homocysteine <=> (S)-4,5-Dihydroxypentane-2,3-dione + L-Homocysteine (R01291, EC 4.4.1.21). Catalysed by S-ribosylhomocysteine lyase: luxS (DESAM_20804).
5. L-Homocysteine => L-Cystathionine. Reaction R10305.
6. L-Cystathionine => L-Cysteine. Reaction R01001.

Formaldehyde assimilation, ribulose monophosphate pathway (module M00345, partly present):
1. D-Ribulose 5-phosphate + Formaldehyde <=> D-arabino-Hex-3-ulose 6-phosphate. Reaction R05338.
2. D-arabino-Hex-3-ulose 6-phosphate <=> D-Fructose 6-phosphate. Reaction R05339.
3. D-Fructose 6-phosphate <=> D-Fructose 1,6-bisphosphate. ATP + D-Fructose 6-phosphate <=> ADP + D-Fructose 1,6-bisphosphate (R00756, EC 2.7.1.11). Catalysed by 6-phosphofructokinase 1: PFK (DESAM_20713).
4. D-Fructose 1,6-bisphosphate <=> D-Glyceraldehyde 3-phosphate. D-Fructose 1,6-bisphosphate <=> Glycerone phosphate + D-Glyceraldehyde 3-phosphate (R01068, EC 4.1.2.13). Catalysed by fructose-bisphosphate aldolase, class II: fba (DESAM_22359), fba (DESAM_22956); fructose-bisphosphate aldolase, class I: DESAM_21220; fructose-bisphosphate aldolase / 2-amino-3,7-dideoxy-D-threo-hept-6-ulosonate synthase: DESAM_21548.

Further reactions:
* L-Arginine => L-Ornithine + Urea. L-Arginine + H2O <=> L-Ornithine + Urea (R00551, EC 3.5.3.1). Catalysed by arginase: DESAM_20271.
* O-Phospho-L-serine => L-Serine. O-Phospho-L-serine + H2O <=> L-Serine + Orthophosphate (R00582, EC 3.1.3.3). Catalysed by phosphoserine phosphatase: DESAM_20608.
* L-Arogenate => L-Phenylalanine. L-Arogenate <=> L-Phenylalanine + H2O + CO2 (R00691, EC 4.2.1.51). Catalysed by chorismate mutase / prephenate dehydratase: pheA.
* D-Ribose 5-phosphate => 5-Phospho-alpha-D-ribose 1-diphosphate. ATP + D-Ribose 5-phosphate <=> AMP + 5-Phospho-alpha-D-ribose 1-diphosphate (R01049, EC 2.7.6.1). Catalysed by ribose-phosphate pyrophosphokinase: prs (DESAM_23134).
* Pyruvate => Oxaloacetate. ATP + Pyruvate + HCO3- <=> ADP + Orthophosphate + Oxaloacetate (R00344, EC 6.4.1.1). Catalysed by pyruvate carboxylase subunit B: DESAM_20125.
* 3-Methyl-2-oxobutanoic acid => alpha-Isopropylmalate. alpha-Isopropylmalate + CoA <=> Acetyl-CoA + 3-Methyl-2-oxobutanoic acid + H2O (R01213, EC 2.3.3.13). Catalysed by 2-isopropylmalate synthase: leuA (DESAM_21922), DESAM_22258.
* alpha-Isopropylmalate => (2R,3S)-3-Isopropylmalate. (2R,3S)-3-Isopropylmalate <=> alpha-Isopropylmalate (R10170, EC 4.2.1.33). Catalysed by 3-isopropylmalate/(R)-2-methylmalate dehydratase large subunit: leuC; 3-isopropylmalate/(R)-2-methylmalate dehydratase small subunit: leuD.
* (2R,3S)-3-Isopropylmalate => 4-Methyl-2-oxopentanoate. (2R,3S)-3-Isopropylmalate + NAD+ <=> 4-Methyl-2-oxopentanoate + CO2 + NADH + H+ (R10052, EC 1.1.1.85). Catalysed by 3-isopropylmalate dehydrogenase: leuB.
* L-Aspartate <=> Oxaloacetate. L-Aspartate + 2-Oxoglutarate <=> Oxaloacetate + L-Glutamate (R00355, EC 2.6.1.1). Catalysed by aspartate aminotransferase: DESAM_20796; aspartate aminotransferase: DESAM_21103.
* L-Aspartate => L-Asparagine. ATP + L-Aspartate + L-Glutamine + H2O <=> AMP + Diphosphate + L-Asparagine + L-Glutamate (R00578, EC 6.3.5.4). Catalysed by asparagine synthase (glutamine-hydrolysing): DESAM_20295, DESAM_20696, DESAM_20962.
* L-Glutamate => L-Glutamine. ATP + L-Glutamate + Ammonia <=> ADP + Orthophosphate + L-Glutamine (R00253, EC 6.3.1.2). Catalysed by glutamine synthetase: glnA (DESAM_20775), glnA (DESAM_21946).
* L-Glutamine => L-Glutamate. 2 L-Glutamate + NADP+ <=> L-Glutamine + 2-Oxoglutarate + NADPH + H+ (R00114, EC 1.4.1.13). Catalysed by glutamate synthase (NADPH) large chain: DESAM_21204; glutamate synthase (NADPH) small chain: DESAM_21035.
* L-Threonine <=> Glycine. L-Threonine <=> Glycine + Acetaldehyde (R00751, EC 4.1.2.48). Catalysed by threonine aldolase: ltaE (DESAM_23074).
* Glycine <=> L-Serine. 5,10-Methylenetetrahydrofolate + Glycine + H2O <=> Tetrahydrofolate + L-Serine (R00945, EC 2.1.2.1). Catalysed by glycine hydroxymethyltransferase: glyA (DESAM_20245), glyA (DESAM_22644).
* L-Serine => Pyruvate. L-Serine <=> Pyruvate + Ammonia (R00220, EC 4.3.1.17). Catalysed by L-serine dehydratase: sdaA (DESAM_20121), sdaA (DESAM_22511).
* (S)-1-Pyrroline-5-carboxylate => L-Proline. L-Proline + NAD+ <=> (S)-1-Pyrroline-5-carboxylate + NADH + H+ (R01248, EC 1.5.1.2). Catalysed by pyrroline-5-carboxylate reductase: DESAM_22030.
* O-Phospho-L-serine => L-Cysteine. O-Phospho-L-serine + Hydrogen sulfide <=> L-Cysteine + Orthophosphate (R07274, EC 2.5.1.47). Catalysed by cysteine synthase: cysK.
* L-Histidinol => L-Histidine. L-Histidinol + 2 NAD+ + H2O <=> L-Histidine + 2 NADH + 2 H+ (R01158, EC 1.1.1.23). Catalysed by histidinol dehydrogenase: hisD.
* L-Leucine <=> 4-Methyl-2-oxopentanoate. L-Leucine + 2-Oxoglutarate <=> 4-Methyl-2-oxopentanoate + L-Glutamate (R01090, EC 2.6.1.42). Catalysed by branched-chain amino acid aminotransferase: DESAM_21933, ilvE.

Modules complete in this genome:
* Lysine biosynthesis, DAP aminotransferase pathway, aspartate => lysine (M00527)
* Valine/isoleucine biosynthesis, pyruvate => valine / 2-oxobutanoate => isoleucine (M00019)
* Cysteine biosynthesis, serine => cysteine (M00021)
* Tryptophan biosynthesis, chorismate => tryptophan (M00023)
* Ornithine biosynthesis, glutamate => ornithine (M00028)
* Citrate cycle, first carbon oxidation, oxaloacetate => 2-oxoglutarate (M00010)
* Glycolysis, core module involving three-carbon compounds (M00002)
* PRPP biosynthesis, ribose-5P => PRPP (M00005)
* Pentose phosphate pathway, non-oxidative phase, fructose-6P => ribose-5P (M00007)
* Proline biosynthesis, glutamate => proline (M00015)
* Threonine biosynthesis, aspartate => homoserine => threonine (M00018)
* Leucine biosynthesis, 2-oxoisovalerate => 2-oxoisocaproate (M00432)
* Arginine biosynthesis, ornithine => arginine (M00844)
